One subsystem of Gut microbiome atlas model msp_0223, a genome-scale metabolic model of [Clostridium] sp. L2-50 (metagenomic species pangenome msp_0223): 18 reactions.
The model file names no subsystems; reactions are grouped by the subsystem or pathway that their identifiers have in BiGG, VMH, KEGG or MetaCyc, so a group may be only a fragment of its pathway.

1. 2-Oxoglutaramate amidohydrolase, EC 3.5.1.3
   H2O + 2-Oxoglutaramate => NH3 + 2-Oxoglutarate  (cytosol)

2. L-Glutamate:NADP+ oxidoreductase (transaminating), EC 1.4.1.13
   NADPH + 2-Oxoglutarate + L-Glutamine + H+ => NADP + 2 L-Glutamate  (cytosol)

3. L-Glutamate:ammonia ligase (ADP-forming), EC 6.3.1.2
   ATP + NH3 + L-Glutamate => ADP + Phosphate + L-Glutamine + H+  (cytosol)

4. L-Glutamine amidohydrolase, EC 3.5.1.2, 3.5.1.38, 6.3.5.5
   H2O + L-Glutamine => NH3 + L-Glutamate  (cytosol)

5. L-Alanine:2-oxoglutarate aminotransferase, EC 2.6.1.2
   2-Oxoglutarate + L-Alanine <=> Pyruvate + L-Glutamate  (cytosol)

6. L-Aspartate:2-oxoglutarate aminotransferase, EC 2.6.1.1
   2-Oxoglutarate + L-Aspartate <=> L-Glutamate + Oxaloacetate  (cytosol)

7. 4-Aminobutanoate:2-oxoglutarate aminotransferase, EC 2.6.1.19
   2-Oxoglutarate + GABA <=> L-Glutamate + 4-Oxobutanoate  (cytosol)

8. L-aspartate:L-glutamine amido-ligase (AMP-forming), EC 6.3.5.4
   H2O + ATP + L-Aspartate + L-Glutamine => PPi + AMP + L-Glutamate + L-Asparagine  (cytosol)

9. L-Asparagine amidohydrolase, EC 3.5.1.1, 3.5.1.38
   H2O + L-Asparagine => NH3 + L-Aspartate  (cytosol)

10. L-Aspartic acid:oxygen oxidoreductase (deaminating), EC 1.4.3.2, 1.4.3.16
   H2O + O2 + L-Aspartate => NH3 + H2O2 + Oxaloacetate  (cytosol)

11. L-Aspartate ammonia-lyase, EC 3.5.1.38, 4.3.1.1
   L-Aspartate => NH3 + Fumarate  (cytosol)

12. L-Aspartate racemase, EC 5.1.1.13
   L-Aspartate <=> D-Aspartate  (cytosol)

13. L-Citrulline:L-aspartate ligase (AMP-forming), EC 6.3.4.5
   ATP + L-Aspartate + Citrulline <=> PPi + AMP + L-Argininosuccinate  (cytosol)

14. N-(L-Argininosuccinate) arginie-lyase, EC 4.3.2.1
   L-Argininosuccinate => L-Arginine + Fumarate  (cytosol)

15. L-Glutamine:D-fructose-6-phosphate aminotransferase (hexose, EC 2.6.1.16
   L-Glutamine + D-fructose-6-phosphate => L-Glutamate + D-Glucosamine phosphate  (cytosol)

16. L-Glutamate:NAD+ oxidoreductase (deaminating), EC 1.4.1.2, 1.4.1.3, 1.4.1.4
   NADH + NH3 + 2-Oxoglutarate + H+ => H2O + NAD + L-Glutamate  (cytosol)

17. L-Glutamate:NADP+ oxidoreductase (deaminating), EC 1.4.1.3, 1.4.1.4
   NADPH + NH3 + 2-Oxoglutarate + H+ => H2O + NADP + L-Glutamate  (cytosol)

18. 2-Oxosuccinamate amidohydrolase, EC 3.5.1.3
   H2O + 2-Oxosuccinamate => NH3 + Oxaloacetate  (cytosol)

Subsystem: Alanine, aspartate and glutamate metabolism